One subsystem of AGORA2 Shigella sonnei 4822 66, a genome-scale metabolic model of Shigella sonnei 4822 66, version 2.01: 9 reactions and 8 genes.

- 2-Dehydro-3-deoxy-D-galactonate + ATP → 2-Dehydro-3-deoxy-D-galactonate 6-phosphate + ADP + H+ in the cytosol. 2-dehydro-3-deoxygalactonokinase (EC 2.7.1.58), encoded by BD96_RS04560. MetaNetX MNXR33792.
- 2-Dehydro-3-deoxy-D-galactonate 6-phosphate ⇌ Glyceraldehyde 3-phosphate + Pyruvate in the cytosol. 2-dehydro-3-deoxy-6-phosphogalactonate aldolase (EC 4.1.2.21), encoded by BD96_RS04565. MetaNetX MNXR55208.
- Galactitol 1-phosphate + NAD+ ⇌ H+ + NADH + D-Tagatose 6-phosphate in the cytosol. Galactitol-1-phosphate dehydrogenase (EC 1.1.1.251), encoded by BD96_RS11905. MetaNetX MNXR2713.
- H2O + Lactose → D-Galactose + D-glucose in the cytosol. b-galactosidase (EC 3.2.1.23), encoded by BD96_RS19530. MetaNetX MNXR93705.
- ATP + D-Galactose → ADP + D-galactopyranose 1-phosphate + H+ in the cytosol. Galactokinase (EC 2.7.1.6), encoded by BD96_RS17510. MetaNetX MNXR32659.
- D-galactopyranose 1-phosphate + H+ + UTP ⇌ Diphosphate + UDP-D-galactose(2-) in the cytosol. Galactose-1-Phosphate Uridylyltransferase (EC 2.7.7.10, 2.7.7.64), encoded by BD96_RS17505. Rhea 14212; KEGG R00502; MetaNetX MNXR100014.
- UDPglucose ⇌ UDP-D-galactose(2-) in the cytosol. UDPglucose 4-Epimerase (EC 5.1.3.2), encoded by BD96_RS17500. KEGG R00291; MetaNetX MNXR105057.
- D-galactopyranose 1-phosphate + UDPglucose ⇌ D-Glucose 1-phosphate + UDP-D-galactose(2-) in the cytosol. UDPglucose-Hexose-1-Phosphate Uridylyltransferase (EC 2.7.7.12), no gene assigned. KEGG R00955; MetaNetX MNXR105090.
- D-Glucose 1-phosphate + H+ + UTP ⇌ Diphosphate + UDPglucose in the cytosol. UTP-Glucose-1-Phosphate Uridylyltransferase (EC 2.7.7.9), encoded by BD96_RS12135. MetaNetX MNXR69105.

Subsystem: Galactose metabolism